# RNA degradation - Chlamydia trachomatis D/SotonD5
KEGG pathway ctro03018
Organism: Chlamydia trachomatis D/SotonD5 (Prokaryotes > Bacteria > Chlamydiota > Chlamydia)
Genes are placed on KEGG's reference pathway by orthology. The organism may not use every step.
Class: Genetic Information Processing > Folding, sorting and degradation

Genes
* SOTOND5_00621: enolase [K01689; EC 4.2.1.11]
* SOTOND5_00899: polynucleotide phosphorylase/polyadenylase [K00962; EC 2.7.7.8]
* SOTOND5_00416: exoribonuclease R [K12573; EC 3.1.13.1]
* SOTOND5_00521: hypothetical protein [K03628]
* SOTOND5_00210: diphosphate--fructose-6-phosphate 1-phosphotransferase [K00850; EC 2.7.1.11]
* SOTOND5_00415: molecular chaperone DnaK [K04043]
* SOTOND5_00112: chaperonin GroEL [K04077; EC 5.6.1.7]
* SOTOND5_00430: poly(A) polymerase I [K00970; EC 2.7.7.19]
* SOTOND5_00748: tRNA CCA-pyrophosphorylase [K00974; EC 2.7.7.72, 3.1.3.-, 3.1.4.-]
